Biosynthesis of secondary metabolites - Theobroma cacao (cacao) (part 1 of 6)
KEGG pathway tcc01110
Organism: Theobroma cacao (cacao) (Eukaryotes > Plants > Eudicots > Mallow family)
Projected from a reference pathway through KEGG orthologs, so not all of it need apply to this organism.
Class: Pathway map

Phytosterol biosynthesis, squalene 2,3-epoxide => campesterol/sitosterol (module M00917, complete in this genome)
1) (S)-2,3-Epoxysqualene <=> Cycloartenol (R03200, EC 5.4.99.8). Catalysed by cycloartenol synthase: 18592839, 18595555.
2) Cycloartenol <=> 24-Methylidenecycloartanol. Cycloartenol + S-Adenosyl-L-methionine <=> 24-Methylidenecycloartanol + S-Adenosyl-L-homocysteine (R07481, EC 2.1.1.41). Catalysed by sterol 24-C-methyltransferase: 18598956, 18614599, 18614600.
3) 24-Methylidenecycloartanol <=> 3beta-Hydroxy-4beta,14alpha-dimethyl-9beta,19-cyclo-5alpha-ergost-24(24(1))-en-4alpha-carboxylate. 24-Methylidenecycloartanol + 6 Ferrocytochrome b5 + 3 Oxygen + 6 H+ <=> 3beta-Hydroxy-4beta,14alpha-dimethyl-9beta,19-cyclo-5alpha-ergost-24(24(1))-en-4alpha-carboxylate + 6 Ferricytochrome b5 + 4 H2O (R12377, EC 1.14.18.10). Catalysed by plant 4,4-dimethylsterol C-4alpha-methyl-monooxygenase: 18606367, 18614230, 18614300, 18614301, 18614438.
4) 3beta-Hydroxy-4beta,14alpha-dimethyl-9beta,19-cyclo-5alpha-ergost-24(24(1))-en-4alpha-carboxylate <=> Cycloeucalenone. 3beta-Hydroxy-4beta,14alpha-dimethyl-9beta,19-cyclo-5alpha-ergost-24(24(1))-en-4alpha-carboxylate + NAD+ <=> Cycloeucalenone + NADH + CO2 + H+ (R12371, EC 1.1.1.418). Catalysed by plant 3beta-hydroxysteroid-4alpha-carboxylate 3-dehydrogenase: 18588175, 18602449.
5) Cycloeucalenone <=> Cycloeucalenol. Reaction R12399. No gene is listed for this step.
6) Cycloeucalenol <=> Obtusifoliol (R03775, EC 5.5.1.9). Catalysed by cycloeucalenol cycloisomerase: CPI1 (18605081).
7) Obtusifoliol <=> 4alpha-Methyl-5alpha-ergosta-8,14,24(28)-trien-3beta-ol. Obtusifoliol + 3 [Reduced NADPH---hemoprotein reductase] + 3 Oxygen <=> 4alpha-Methyl-5alpha-ergosta-8,14,24(28)-trien-3beta-ol + Formate + 3 [Oxidized NADPH---hemoprotein reductase] + 4 H2O (R05731, EC 1.14.14.154). Catalysed by sterol 14alpha-demethylase: CYP51G1 (18608823).
8) 4alpha-Methyl-5alpha-ergosta-8,14,24(28)-trien-3beta-ol <=> 4alpha-Methylfecosterol. 4alpha-Methyl-5alpha-ergosta-8,14,24(28)-trien-3beta-ol + NADPH + H+ <=> 4alpha-Methylfecosterol + NADP+ (R07483, EC 1.3.1.70). Catalysed by Delta14-sterol reductase: FK (18598152).
9) 4alpha-Methylfecosterol <=> 24-Methylenelophenol (R07484, EC 5.3.3.5). Catalysed by cholestenol Delta-isomerase: HYD1 (18612950).
10) 24-Methylenelophenol <=> 24-Ethylidenelophenol. S-Adenosyl-L-methionine + 24-Methylenelophenol <=> S-Adenosyl-L-homocysteine + 24-Ethylidenelophenol (R05776, EC 2.1.1.143). Catalysed by 24-methylenesterol C-methyltransferase: SMT3 (18591627).
11) 24-Ethylidenelophenol <=> 4alpha-Carboxy-stigmasta-7,24(24(1))-dien-3beta-ol. 24-Ethylidenelophenol + 6 Ferrocytochrome b5 + 3 Oxygen + 6 H+ <=> 4alpha-Carboxy-stigmasta-7,24(24(1))-dien-3beta-ol + 6 Ferricytochrome b5 + 4 H2O (R12379, EC 1.14.18.11). Catalysed by plant 4alpha-monomethylsterol monooxygenase: 18590619.
12) 4alpha-Carboxy-stigmasta-7,24(24(1))-dien-3beta-ol <=> Avenastenone. 4alpha-Carboxy-stigmasta-7,24(24(1))-dien-3beta-ol + NAD+ <=> Avenastenone + NADH + CO2 + H+ (R12376, EC 1.1.1.418). Catalysed by plant 3beta-hydroxysteroid-4alpha-carboxylate 3-dehydrogenase: 18588175, 18602449.
13) Avenastenone <=> Delta7-Avenasterol. Reaction R12401. No gene is listed for this step.
14) Delta7-Avenasterol <=> 5-Dehydroavenasterol. Delta7-Avenasterol + 2 Ferrocytochrome b5 + Oxygen + 2 H+ <=> 5-Dehydroavenasterol + 2 Ferricytochrome b5 + 2 H2O (R07486, EC 1.14.19.20). Catalysed by Delta7-sterol 5-desaturase: 18602021.
15) 5-Dehydroavenasterol <=> Isofucosterol (R07487, EC 1.3.1.21). Catalysed by 7-dehydrocholesterol reductase: DWF5 (18595600).
16) Isofucosterol <=> beta-Sitosterol. Isofucosterol + NADPH + H+ <=> beta-Sitosterol + NADP+ (R07488, EC 1.3.1.-). Catalysed by Delta24-sterol reductase: DWF1 (18610069).
17) From the product of step 9: 24-Methylenelophenol <=> 3beta-Hydroxyergosta-7,24(24(1))-dien-4alpha-carboxylate. 24-Methylenelophenol + 6 Ferrocytochrome b5 + 3 Oxygen + 6 H+ <=> 3beta-Hydroxyergosta-7,24(24(1))-dien-4alpha-carboxylate + 6 Ferricytochrome b5 + 4 H2O (R12378, EC 1.14.18.11). Catalysed by plant 4alpha-monomethylsterol monooxygenase: 18590619.
18) 3beta-Hydroxyergosta-7,24(24(1))-dien-4alpha-carboxylate <=> Episterone. 3beta-Hydroxyergosta-7,24(24(1))-dien-4alpha-carboxylate + NAD+ <=> Episterone + NADH + CO2 + H+ (R12375, EC 1.1.1.418). Catalysed by plant 3beta-hydroxysteroid-4alpha-carboxylate 3-dehydrogenase: 18588175, 18602449.
19) Episterone <=> Episterol. Reaction R12400. No gene is listed for this step.
20) Episterol <=> 5-Dehydroepisterol. Episterol + 2 Ferrocytochrome b5 + Oxygen + 2 H+ <=> 5-Dehydroepisterol + 2 Ferricytochrome b5 + 2 H2O (R07491, EC 1.14.19.20). Catalysed by Delta7-sterol 5-desaturase: 18602021.
21) 5-Dehydroepisterol <=> 24-Methylenecholesterol (R07492, EC 1.3.1.21). Catalysed by 7-dehydrocholesterol reductase: DWF5.
22) 24-Methylenecholesterol <=> Campesterol. 24-Methylenecholesterol + NADPH + H+ <=> Campesterol + NADP+ (R07493, EC 1.3.1.-). Catalysed by Delta24-sterol reductase: DWF1.

Jasmonic acid biosynthesis (module M00113, complete in this genome)
1) (9Z,12Z,15Z)-Octadecatrienoic acid <=> 13(S)-HPOT. (9Z,12Z,15Z)-Octadecatrienoic acid + Oxygen <=> 13(S)-HPOT (R07869, EC 1.13.11.12). Catalysed by lipoxygenase: 18589726, 18589731, 18589733, 18596234, 18596841, 18596842, 18596845, LOX6 (18609707), 18612622, 18612624.
2) 13(S)-HPOT <=> (9Z,15Z)-(13S)-12,13-Epoxyoctadeca-9,11,15-trienoic acid. 13(S)-HPOT <=> (9Z,15Z)-(13S)-12,13-Epoxyoctadeca-9,11,15-trienoic acid + H2O (R07863, EC 4.2.1.92). Catalysed by hydroperoxide dehydratase: AOS (18591313), 18607253.
3) (9Z,15Z)-(13S)-12,13-Epoxyoctadeca-9,11,15-trienoic acid <=> (9S,13S,15Z)-12-Oxophyto-10,15-dienoate (R03402, EC 5.3.99.6). Catalysed by allene oxide cyclase: 18602090, 18607697, AOC4 (18610534).
4) (9S,13S,15Z)-12-Oxophyto-10,15-dienoate <=> (9S,13S,15Z)-12-Oxo-10,11-dihydrophyto-15-enoate. (9S,13S,15Z)-12-Oxo-10,11-dihydrophyto-15-enoate + NADP+ <=> (9S,13S,15Z)-12-Oxophyto-10,15-dienoate + NADPH + H+ (R03401, EC 1.3.1.42). Catalysed by 12-oxophytodienoic acid reductase: OPR3 (18588297), 18591721, 18593063, 18595444, 18595445, 18607114, 18607117.
5) (9S,13S,15Z)-12-Oxo-10,11-dihydrophyto-15-enoate <=> OPC8-CoA. ATP + (9S,13S,15Z)-12-Oxo-10,11-dihydrophyto-15-enoate + CoA <=> AMP + Diphosphate + OPC8-CoA (R07887, EC 6.2.1.-). Catalysed by OPC-8:0 CoA ligase 1: 18586538, 18591665, OPCL1 (18591666).
6) OPC8-CoA <=> trans-2-Enoyl-OPC8-CoA. OPC8-CoA + FAD <=> trans-2-Enoyl-OPC8-CoA + FADH2 (R07888, EC 1.3.3.6). Catalysed by acyl-CoA oxidase: ACX4 (18597524), ACX1 (18606225), 18608795, ACX2 (18611597).
7) trans-2-Enoyl-OPC8-CoA <=> 3-Oxo-OPC8-CoA. 3-Hydroxy-OPC8-CoA <=> trans-2-Enoyl-OPC8-CoA + H2O (R07889, EC 4.2.1.17). Catalysed by enoyl-CoA hydratase/3-hydroxyacyl-CoA dehydrogenase: 18587944, AIM1 (18588574), 18588575, MFP2 (18603530), 18613590. Alternatively: 3-Hydroxy-OPC8-CoA + NAD+ <=> 3-Oxo-OPC8-CoA + NADH + H+ (R07890, EC 1.1.1.211, 1.1.1.35). Catalysed by enoyl-CoA hydratase/3-hydroxyacyl-CoA dehydrogenase: 18587944, AIM1, 18588575, MFP2, 18613590.
8) 3-Oxo-OPC8-CoA <=> OPC6-CoA. OPC6-CoA + Acetyl-CoA <=> CoA + 3-Oxo-OPC8-CoA (R07891, EC 2.3.1.16). Catalysed by acetyl-CoA acyltransferase 1: PKT4 (18602783), KAT5 (18612820).
9) OPC6-CoA <=> trans-2-Enoyl-OPC6-CoA. OPC6-CoA + FAD <=> trans-2-Enoyl-OPC6-CoA + FADH2 (R07892, EC 1.3.3.6). Catalysed by acyl-CoA oxidase: ACX4, ACX1, 18608795, ACX2.
10) trans-2-Enoyl-OPC6-CoA <=> 3-Oxo-OPC6-CoA. 3-Hydroxy-OPC6-CoA <=> trans-2-Enoyl-OPC6-CoA + H2O (R07893, EC 4.2.1.17). Catalysed by enoyl-CoA hydratase/3-hydroxyacyl-CoA dehydrogenase: 18587944, AIM1, 18588575, MFP2, 18613590. Alternatively: 3-Hydroxy-OPC6-CoA + NAD+ <=> 3-Oxo-OPC6-CoA + NADH + H+ (R07894, EC 1.1.1.211, 1.1.1.35). Catalysed by enoyl-CoA hydratase/3-hydroxyacyl-CoA dehydrogenase: 18587944, AIM1, 18588575, MFP2, 18613590.
11) 3-Oxo-OPC6-CoA <=> OPC4-CoA. OPC4-CoA + Acetyl-CoA <=> CoA + 3-Oxo-OPC6-CoA (R07895, EC 2.3.1.16). Catalysed by acetyl-CoA acyltransferase 1: PKT4, KAT5.
12) OPC4-CoA <=> trans-2-Enoyl-OPC4-CoA. OPC4-CoA + FAD <=> trans-2-Enoyl-OPC4-CoA + FADH2 (R07896, EC 1.3.3.6). Catalysed by acyl-CoA oxidase: ACX4, ACX1, 18608795, ACX2.
13) trans-2-Enoyl-OPC4-CoA <=> 3-Oxo-OPC4-CoA. 3-Hydroxy-OPC4-CoA <=> trans-2-Enoyl-OPC4-CoA + H2O (R07897, EC 4.2.1.17). Catalysed by enoyl-CoA hydratase/3-hydroxyacyl-CoA dehydrogenase: 18587944, AIM1, 18588575, MFP2, 18613590. Alternatively: 3-Hydroxy-OPC4-CoA + NAD+ <=> 3-Oxo-OPC4-CoA + NADH + H+ (R07898, EC 1.1.1.211, 1.1.1.35). Catalysed by enoyl-CoA hydratase/3-hydroxyacyl-CoA dehydrogenase: 18587944, AIM1, 18588575, MFP2, 18613590.
14) 3-Oxo-OPC4-CoA <=> (+)-7-Isojasmonic acid CoA. (+)-7-Isojasmonic acid CoA + Acetyl-CoA <=> CoA + 3-Oxo-OPC4-CoA (R07899, EC 2.3.1.16). Catalysed by acetyl-CoA acyltransferase 1: PKT4, KAT5.
15) (+)-7-Isojasmonic acid CoA => (+)-7-Isojasmonic acid. Reaction R07902. No gene is listed for this step.

Monolignol biosynthesis, phenylalanine/tyrosine => monolignol (module M00039, complete in this genome)
1) L-Phenylalanine <=> trans-Cinnamate. L-Phenylalanine <=> trans-Cinnamate + Ammonia (R00697, EC 4.3.1.24). Catalysed by phenylalanine ammonia-lyase: 18586419, 18590901, PAL1 (18597973).
2) trans-Cinnamate <=> 4-Coumarate. trans-Cinnamate + [Reduced NADPH---hemoprotein reductase] + Oxygen <=> 4-Coumarate + [Oxidized NADPH---hemoprotein reductase] + H2O (R02253, EC 1.14.14.91). Catalysed by trans-cinnamate 4-monooxygenase: 18587499, 18589488, C4H (18591096).
3) New starting compound: L-Tyrosine <=> 4-Coumarate. Reaction R00737. No gene is listed for this step.
4) 4-Coumarate <=> p-Coumaroyl-CoA. ATP + 4-Coumarate + CoA <=> AMP + Diphosphate + p-Coumaroyl-CoA (R01616, EC 6.2.1.12). Catalysed by 4-coumarate--CoA ligase: 18589246, 18590950, 18596332, 18598026, 18599509, 18600949, 18605066, 18606860, ACOS5 (18608984).
5) p-Coumaroyl-CoA <=> 4-Hydroxycinnamyl aldehyde. 4-Hydroxycinnamyl aldehyde + CoA + NADP+ <=> p-Coumaroyl-CoA + NADPH + H+ (R01615, EC 1.2.1.44). Catalysed by cinnamoyl-CoA reductase: 18589867, 18595421, 18599552, 18599556.
6) 4-Hydroxycinnamyl aldehyde <=> 4-Coumaryl alcohol. 4-Hydroxycinnamyl aldehyde + NADPH + H+ <=> 4-Coumaryl alcohol + NADP+ (R07437, EC 1.1.1.195). Catalysed by cinnamyl-alcohol dehydrogenase: 18591600, 18605911, 18608008, 18611202, 18611738; cinnamyl-alcohol dehydrogenase: 18595172, 18595174.
7) From the product of step 4: p-Coumaroyl-CoA <=> 4-Coumaroylshikimate. p-Coumaroyl-CoA + Shikimate <=> CoA + 4-Coumaroylshikimate (R02416, EC 2.3.1.133). Catalysed by shikimate O-hydroxycinnamoyltransferase: 108660761, 108660776, 108662026, 18586507, 18587816, 18587818, 18587819, 18587820, 18595464, 18597944, 18597945, GLC (18598473), 18599181, 18599886, 18602309, 18605051, 18605052, 18605054, 18609668, 18609669.
8) 4-Coumaroylshikimate <=> 5-O-Caffeoylshikimic acid. 4-Coumaroylshikimate + [Reduced NADPH---hemoprotein reductase] + Oxygen <=> 5-O-Caffeoylshikimic acid + [Oxidized NADPH---hemoprotein reductase] + H2O (R06582, EC 1.14.14.96). Catalysed by 5-O-(4-coumaroyl)-D-quinate 3'-monooxygenase: CYP98A3 (18598608).
9) 5-O-Caffeoylshikimic acid <=> Caffeoyl-CoA. 5-O-Caffeoylshikimic acid + CoA <=> Caffeoyl-CoA + Shikimate (R07433, EC 2.3.1.133). Catalysed by shikimate O-hydroxycinnamoyltransferase: 108660761, 108660776, 108662026, 18586507, 18587816, 18587818, 18587819, 18587820, 18595464, 18597944, 18597945, GLC, 18599181, 18599886, 18602309, 18605051, 18605052, 18605054, 18609668, 18609669.
10) Caffeoyl-CoA <=> Feruloyl-CoA. S-Adenosyl-L-methionine + Caffeoyl-CoA <=> S-Adenosyl-L-homocysteine + Feruloyl-CoA (R01942, EC 2.1.1.104). Catalysed by caffeoyl-CoA O-methyltransferase: 18588443, 18602545, 18607959, 18609021, CCOAMT (18610037), 18611157.
11) Feruloyl-CoA <=> Coniferyl aldehyde. Coniferyl aldehyde + CoA + NADP+ <=> Feruloyl-CoA + NADPH + H+ (R02193, EC 1.2.1.44). Catalysed by cinnamoyl-CoA reductase: 18589867, 18595421, 18599552, 18599556.
12) Coniferyl aldehyde <=> Coniferyl alcohol. Coniferyl alcohol + NADP+ <=> Coniferyl aldehyde + NADPH + H+ (R02593, EC 1.1.1.195). Catalysed by cinnamyl-alcohol dehydrogenase: 18591600, 18605911, 18608008, 18611202, 18611738; cinnamyl-alcohol dehydrogenase: 18595172, 18595174.
13) From the product of step 11: Coniferyl aldehyde <=> 5-Hydroxyconiferaldehyde. Coniferyl aldehyde + NADPH + H+ + Oxygen <=> 5-Hydroxyconiferaldehyde + NADP+ + H2O (R06572, EC 1.14.13.-). Catalysed by ferulate-5-hydroxylase: 18607698.
14) 5-Hydroxyconiferaldehyde <=> Sinapoyl aldehyde. 5-Hydroxyconiferaldehyde + S-Adenosyl-L-methionine <=> Sinapoyl aldehyde + S-Adenosyl-L-homocysteine (R06576, EC 2.1.1.68). Catalysed by caffeic acid 3-O-methyltransferase / acetylserotonin O-methyltransferase / flavone 3'-O-methyltransferase: 108661886, 108663133, 18507240, 18587033, 18589881, 18589884, 18592353, 18599823, 18599828, 18601594, OMT1 (18605869), 18605934.
15) Sinapoyl aldehyde <=> Sinapyl alcohol. Sinapyl alcohol + NADP+ <=> Sinapoyl aldehyde + NADPH + H+ (R03918, EC 1.1.1.195). Catalysed by cinnamyl-alcohol dehydrogenase: 18591600, 18605911, 18608008, 18611202, 18611738; cinnamyl-alcohol dehydrogenase: 18595172, 18595174.

Tocopherol/tocotorienol biosynthesis, homogentisate + phytyl/geranylgeranyl-PP => tocopherol/tocotorienol (module M00112, complete in this genome)
1) Phytyl diphosphate + Homogentisate <=> 2-Methyl-6-phytylquinol. Phytyl diphosphate + Homogentisate <=> 2-Methyl-6-phytylquinol + Diphosphate + CO2 (R07500, EC 2.5.1.115). Catalysed by homogentisate phytyltransferase / homogentisate geranylgeranyltransferase: HPT1 (18589276).
2) 2-Methyl-6-phytylquinol <=> 2,3-Dimethyl-5-phytylquinol. 2-Methyl-6-phytylquinol + S-Adenosyl-L-methionine <=> 2,3-Dimethyl-5-phytylquinol + S-Adenosyl-L-homocysteine (R07501, EC 2.1.1.295). Catalysed by MPBQ/MSBQ methyltransferase: 18603086, APG1 (18613261).
3) 2,3-Dimethyl-5-phytylquinol <=> gamma-Tocopherol (R07502, EC 5.5.1.24). Catalysed by tocopherol cyclase: VTE1 (18587955).
4) gamma-Tocopherol <=> alpha-Tocopherol. S-Adenosyl-L-methionine + gamma-Tocopherol <=> S-Adenosyl-L-homocysteine + alpha-Tocopherol (R07236, EC 2.1.1.95). Catalysed by tocopherol O-methyltransferase: G-TMT (18599602).
5) From the product of step 1: 2-Methyl-6-phytylquinol <=> delta-Tocopherol (R07503, EC 5.5.1.24). Catalysed by tocopherol cyclase: VTE1.
6) delta-Tocopherol <=> beta-Tocopherol. delta-Tocopherol + S-Adenosyl-L-methionine <=> beta-Tocopherol + S-Adenosyl-L-homocysteine (R07504, EC 2.1.1.95). Catalysed by tocopherol O-methyltransferase: G-TMT.
7) From the substrate of step 1: Geranylgeranyl diphosphate + Homogentisate <=> 6-Geranylgeranyl-2-methylbenzene-1,4-diol. Geranylgeranyl diphosphate + Homogentisate <=> Diphosphate + 6-Geranylgeranyl-2-methylbenzene-1,4-diol + CO2 (R10708, EC 2.5.1.116). Catalysed by homogentisate phytyltransferase / homogentisate geranylgeranyltransferase: HPT1.
8) 6-Geranylgeranyl-2-methylbenzene-1,4-diol <=> 6-Geranylgeranyl-2,3-dimethylbenzene-1,4-diol. S-Adenosyl-L-methionine + 6-Geranylgeranyl-2-methylbenzene-1,4-diol <=> S-Adenosyl-L-homocysteine + 6-Geranylgeranyl-2,3-dimethylbenzene-1,4-diol (R10710, EC 2.1.1.295). Catalysed by MPBQ/MSBQ methyltransferase: 18603086, APG1.
9) 6-Geranylgeranyl-2,3-dimethylbenzene-1,4-diol <=> gamma-Tocotrienol. gamma-Tocotrienol <=> 6-Geranylgeranyl-2,3-dimethylbenzene-1,4-diol (R10624, EC 5.5.1.24). Catalysed by tocopherol cyclase: VTE1.
10) gamma-Tocotrienol <=> alpha-Tocotrienol. S-Adenosyl-L-methionine + gamma-Tocotrienol <=> S-Adenosyl-L-homocysteine + alpha-Tocotrienol (R10491, EC 2.1.1.95). Catalysed by tocopherol O-methyltransferase: G-TMT.
11) From the product of step 7: 6-Geranylgeranyl-2-methylbenzene-1,4-diol <=> delta-Tocotrienol. delta-Tocotrienol <=> 6-Geranylgeranyl-2-methylbenzene-1,4-diol (R10623, EC 5.5.1.24). Catalysed by tocopherol cyclase: VTE1.
12) delta-Tocotrienol <=> beta-Tocotrienol. S-Adenosyl-L-methionine + delta-Tocotrienol <=> S-Adenosyl-L-homocysteine + beta-Tocotrienol (R10492, EC 2.1.1.95). Catalysed by tocopherol O-methyltransferase: G-TMT.

Lycopene biosynthesis, geranylgeranyl-PP => lycopene (module M00097, complete in this genome)
1) Geranylgeranyl diphosphate <=> Prephytoene diphosphate. 2 Geranylgeranyl diphosphate <=> Diphosphate + Prephytoene diphosphate (R02065, EC 2.5.1.32). Catalysed by 15-cis-phytoene synthase: 18589622, PSY (18601253), 18612214.
2) Prephytoene diphosphate <=> 15-cis-Phytoene. Prephytoene diphosphate <=> Diphosphate + 15-cis-Phytoene (R04218, EC 2.5.1.32). Catalysed by 15-cis-phytoene synthase: 18589622, PSY, 18612214.
3) 15-cis-Phytoene <=> 15,9'-dicis-Phytofluene. 15-cis-Phytoene + Plastoquinone <=> 15,9'-dicis-Phytofluene + Plastoquinol (R09653, EC 1.3.5.5). Catalysed by 15-cis-phytoene desaturase: PDS3 (18602597).
4) 15,9'-dicis-Phytofluene <=> 9,15,9'-tricis-zeta-Carotene. 15,9'-dicis-Phytofluene + Plastoquinone <=> 9,15,9'-tricis-zeta-Carotene + Plastoquinol (R09654, EC 1.3.5.5). Catalysed by 15-cis-phytoene desaturase: PDS3.
5) 9,15,9'-tricis-zeta-Carotene <=> 9,9'-dicis-zeta-Carotene (R09655, EC 5.2.1.12). Catalysed by zeta-carotene isomerase: Z-ISO (18592559).
6) 9,9'-dicis-zeta-Carotene <=> 7,9,9'-tricis-Neurosporene. 9,9'-dicis-zeta-Carotene + Quinone <=> 7,9,9'-tricis-Neurosporene + Hydroquinone (R09656, EC 1.3.5.6). Catalysed by zeta-carotene desaturase: ZDS (18600240).
7) 7,9,9'-tricis-Neurosporene <=> 7,9,7',9'-tetracis-Lycopene. 7,9,9'-tricis-Neurosporene + Quinone <=> 7,9,7',9'-tetracis-Lycopene + Hydroquinone (R09658, EC 1.3.5.6). Catalysed by zeta-carotene desaturase: ZDS.
8) 7,9,7',9'-tetracis-Lycopene <=> Lycopene (R07512, EC 5.2.1.13). Catalysed by prolycopene isomerase: CRTISO (18598462).
9) From the product of step 2: 15-cis-Phytoene <=> all-trans-Phytofluene. Reaction R09692. No gene is listed for this step.
10) all-trans-Phytofluene <=> all-trans-zeta-Carotene. all-trans-Phytofluene + Acceptor <=> all-trans-zeta-Carotene + Reduced acceptor (R04787, EC 1.3.5.5). Catalysed by 15-cis-phytoene desaturase: PDS3.
11) all-trans-zeta-Carotene <=> all-trans-Neurosporene. all-trans-zeta-Carotene + Reduced acceptor + Oxygen <=> all-trans-Neurosporene + 2 H2O + Acceptor (R04798, EC 1.3.5.6). Catalysed by zeta-carotene desaturase: ZDS.
12) all-trans-Neurosporene <=> Lycopene. all-trans-Neurosporene + Reduced acceptor + Oxygen <=> Lycopene + Acceptor + 2 H2O (R04800, EC 1.3.5.6). Catalysed by zeta-carotene desaturase: ZDS.

Photorespiration (module M00532, complete in this genome)
1) D-Ribulose 1,5-bisphosphate <=> 2-Phosphoglycolate + 3-Phospho-D-glycerate. D-Ribulose 1,5-bisphosphate + Oxygen <=> 3-Phospho-D-glycerate + 2-Phosphoglycolate (R03140, EC 4.1.1.39). Catalysed by ribulose-bisphosphate carboxylase large chain: rbcL (9978124); ribulose-bisphosphate carboxylase small chain: 18589292, 18602056.
2) 2-Phosphoglycolate <=> Glycolate. 2-Phosphoglycolate + H2O <=> Glycolate + Orthophosphate (R01334, EC 3.1.3.18). Catalysed by phosphoglycolate phosphatase: PGLP2 (18597356), 18598468.
3) Glycolate + Oxygen <=> Glyoxylate + Hydrogen peroxide (R00475, EC 1.1.3.15). Catalysed by (S)-2-hydroxy-acid oxidase: 18594535, 18596265, 18596266, 18596267, GOX3 (18596481).
4) Hydrogen peroxide <=> Oxygen. 2 Hydrogen peroxide <=> Oxygen + 2 H2O (R00009, EC 1.11.1.6). Catalysed by catalase: 18591705, 18610656.
5) From the product of step 3: Glyoxylate + L-Glutamate <=> 2-Oxoglutarate + Glycine. Glycine + 2-Oxoglutarate <=> Glyoxylate + L-Glutamate (R00372, EC 2.6.1.4, 2.6.1.44). Catalysed by alanine-glyoxylate transaminase / (R)-3-amino-2-methylpropionate-pyruvate transaminase: 18602267, AGT2 (18611649); alanine-glyoxylate transaminase / serine-glyoxylate transaminase / serine-pyruvate transaminase: AGT (18589941); glutamate--glyoxylate aminotransferase: AOAT2 (18609536).
  Alternative to step 5: Glyoxylate => Glycine. L-Alanine + Glyoxylate <=> Pyruvate + Glycine (R00369, EC 2.6.1.44). Catalysed by alanine-glyoxylate transaminase / (R)-3-amino-2-methylpropionate-pyruvate transaminase: 18602267, AGT2; alanine-glyoxylate transaminase / serine-glyoxylate transaminase / serine-pyruvate transaminase: AGT; glutamate--glyoxylate aminotransferase: AOAT2.
6) Glycine <=> L-Serine. 5,10-Methylenetetrahydrofolate + Glycine + H2O <=> Tetrahydrofolate + L-Serine (R00945, EC 2.1.2.1). Catalysed by glycine hydroxymethyltransferase: SHM3 (18588037), 18591852, 18592240, SHM4 (18602644), 18607820, SHM1 (18611409).
7) L-Serine + Glyoxylate <=> Hydroxypyruvate + Glycine (R00588, EC 2.6.1.45). Catalysed by alanine-glyoxylate transaminase / serine-glyoxylate transaminase / serine-pyruvate transaminase: AGT.
8) Hydroxypyruvate <=> D-Glycerate. D-Glycerate + NAD+ <=> Hydroxypyruvate + NADH + H+ (R01388, EC 1.1.1.29, 1.1.1.81). Catalysed by glycerate dehydrogenase: HPR (18607536); glyoxylate/hydroxypyruvate reductase: 18595944, 18606414, 18614255, 18614256, 18614257. Alternatively: D-Glycerate + NADP+ <=> Hydroxypyruvate + NADPH + H+ (R01392, EC 1.1.1.79, 1.1.1.81). Catalysed by glyoxylate/hydroxypyruvate reductase: 18595944, 18606414, 18614255, 18614256, 18614257; glyoxylate/succinic semialdehyde reductase: GLYR2 (18596134), 18612560.
9) D-Glycerate <=> 3-Phospho-D-glycerate. ATP + D-Glycerate <=> ADP + 3-Phospho-D-glycerate (R01514, EC 2.7.1.31). Catalysed by D-glycerate 3-kinase: LOC18595852 (18595852).
10) From the product of step 7: Glycine <=> Ammonia. Glycine + Tetrahydrofolate + NAD+ <=> 5,10-Methylenetetrahydrofolate + Ammonia + CO2 + NADH + H+ (R01221, EC 1.4.1.27). Catalysed by glycine cleavage system P protein (glycine dehydrogenase): 18588058; dihydrolipoyl dehydrogenase: LPD1 (18603617), 18603721; glycine cleavage system T protein (aminomethyltransferase): LOC18597179 (18597179); glycine cleavage system H protein: 18606077, 18607058.

Valine/isoleucine biosynthesis, pyruvate => valine / 2-oxobutanoate => isoleucine (module M00019, complete in this genome)
1) Pyruvate <=> (S)-2-Acetolactate. (S)-2-Acetolactate + CO2 <=> 2 Pyruvate (R00226, EC 2.2.1.6). Catalysed by acetolactate synthase I/II/III large subunit: CSR1 (18602462); acetolactate synthase I/III small subunit: VAT1 (18598513), 18602293.
2) (S)-2-Acetolactate <=> 3-Hydroxy-3-methyl-2-oxobutanoic acid (R05071, EC 1.1.1.86). Catalysed by ketol-acid reductoisomerase: 18596702, 18612034, 18612035.
3) 3-Hydroxy-3-methyl-2-oxobutanoic acid <=> (R)-2,3-Dihydroxy-3-methylbutanoate. (R)-2,3-Dihydroxy-3-methylbutanoate + NADP+ <=> 3-Hydroxy-3-methyl-2-oxobutanoic acid + NADPH + H+ (R04440, EC 1.1.1.86). Catalysed by ketol-acid reductoisomerase: 18596702, 18612034, 18612035.
  Alternative to steps 2-3: (S)-2-Acetolactate => (R)-2,3-Dihydroxy-3-methylbutanoate. (R)-2,3-Dihydroxy-3-methylbutanoate + NADP+ <=> (S)-2-Acetolactate + NADPH + H+ (R04439, EC 1.1.1.86). Catalysed by ketol-acid reductoisomerase: 18596702, 18612034, 18612035.
4) (R)-2,3-Dihydroxy-3-methylbutanoate <=> 3-Methyl-2-oxobutanoic acid. (R)-2,3-Dihydroxy-3-methylbutanoate <=> 3-Methyl-2-oxobutanoic acid + H2O (R04441, EC 4.2.1.9). Catalysed by dihydroxy-acid dehydratase: 18602781.
5) 3-Methyl-2-oxobutanoic acid <=> L-Valine. L-Valine + 2-Oxoglutarate <=> 3-Methyl-2-oxobutanoic acid + L-Glutamate (R01214, EC 2.6.1.42). Catalysed by branched-chain amino acid aminotransferase: 18591913, 18591915, BCAT-2 (18591916), 18607289, 18607290, 18611350.
6) New starting compound: 2-Oxobutanoate <=> (S)-2-Aceto-2-hydroxybutanoate. Pyruvate + 2-Oxobutanoate <=> (S)-2-Aceto-2-hydroxybutanoate + CO2 (R08648, EC 2.2.1.6). Catalysed by acetolactate synthase I/II/III large subunit: CSR1; acetolactate synthase I/III small subunit: VAT1, 18602293.
7) (S)-2-Aceto-2-hydroxybutanoate <=> (R)-3-Hydroxy-3-methyl-2-oxopentanoate (R05069, EC 1.1.1.86). Catalysed by ketol-acid reductoisomerase: 18596702, 18612034, 18612035.
8) (R)-3-Hydroxy-3-methyl-2-oxopentanoate <=> (R)-2,3-Dihydroxy-3-methylpentanoate. (R)-2,3-Dihydroxy-3-methylpentanoate + NADP+ <=> (R)-3-Hydroxy-3-methyl-2-oxopentanoate + NADPH + H+ (R05068, EC 1.1.1.86). Catalysed by ketol-acid reductoisomerase: 18596702, 18612034, 18612035.
9) (R)-2,3-Dihydroxy-3-methylpentanoate <=> (S)-3-Methyl-2-oxopentanoic acid. (R)-2,3-Dihydroxy-3-methylpentanoate <=> (S)-3-Methyl-2-oxopentanoic acid + H2O (R05070, EC 4.2.1.9). Catalysed by dihydroxy-acid dehydratase: 18602781.
10) (S)-3-Methyl-2-oxopentanoic acid <=> L-Isoleucine. L-Isoleucine + 2-Oxoglutarate <=> (S)-3-Methyl-2-oxopentanoic acid + L-Glutamate (R02199, EC 2.6.1.42). Catalysed by branched-chain amino acid aminotransferase: 18591913, 18591915, BCAT-2, 18607289, 18607290, 18611350.

Histidine biosynthesis, PRPP => histidine (module M00026, complete in this genome)
1) 5-Phospho-alpha-D-ribose 1-diphosphate <=> 1-(5-Phospho-D-ribosyl)-ATP. 1-(5-Phospho-D-ribosyl)-ATP + Diphosphate <=> ATP + 5-Phospho-alpha-D-ribose 1-diphosphate (R01071, EC 2.4.2.17). Catalysed by ATP phosphoribosyltransferase: 18607214.
2) 1-(5-Phospho-D-ribosyl)-ATP <=> Phosphoribosyl-AMP. 1-(5-Phospho-D-ribosyl)-ATP + H2O <=> Phosphoribosyl-AMP + Diphosphate (R04035, EC 3.6.1.31). Catalysed by phosphoribosyl-AMP cyclohydrolase / phosphoribosyl-ATP pyrophosphohydrolase: AT-IE (18601150).
3) Phosphoribosyl-AMP <=> 5-(5-Phospho-D-ribosylaminoformimino)-1-(5-phosphoribosyl)-imidazole-4-carboxamide. Phosphoribosyl-AMP + H2O <=> 5-(5-Phospho-D-ribosylaminoformimino)-1-(5-phosphoribosyl)-imidazole-4-carboxamide (R04037, EC 3.5.4.19). Catalysed by phosphoribosyl-AMP cyclohydrolase / phosphoribosyl-ATP pyrophosphohydrolase: AT-IE.
4) 5-(5-Phospho-D-ribosylaminoformimino)-1-(5-phosphoribosyl)-imidazole-4-carboxamide <=> N-(5'-Phospho-D-1'-ribulosylformimino)-5-amino-1-(5''-phospho-D-ribosyl)-4-imidazolecarboxamide (R04640, EC 5.3.1.16). Catalysed by phosphoribosylformimino-5-aminoimidazole carboxamide ribotide isomerase: APG10 (18598242).
5) N-(5'-Phospho-D-1'-ribulosylformimino)-5-amino-1-(5''-phospho-D-ribosyl)-4-imidazolecarboxamide <=> D-erythro-1-(Imidazol-4-yl)glycerol 3-phosphate. N-(5'-Phospho-D-1'-ribulosylformimino)-5-amino-1-(5''-phospho-D-ribosyl)-4-imidazolecarboxamide + L-Glutamine <=> D-erythro-1-(Imidazol-4-yl)glycerol 3-phosphate + 1-(5'-Phosphoribosyl)-5-amino-4-imidazolecarboxamide + L-Glutamate (R04558, EC 4.3.2.10). Catalysed by imidazole glycerol-phosphate synthase: AT-HF (18588725).
6) D-erythro-1-(Imidazol-4-yl)glycerol 3-phosphate <=> 3-(Imidazol-4-yl)-2-oxopropyl phosphate. D-erythro-1-(Imidazol-4-yl)glycerol 3-phosphate <=> 3-(Imidazol-4-yl)-2-oxopropyl phosphate + H2O (R03457, EC 4.2.1.19). Catalysed by imidazoleglycerol-phosphate dehydratase: 18602987.
7) 3-(Imidazol-4-yl)-2-oxopropyl phosphate <=> L-Histidinol phosphate. L-Histidinol phosphate + 2-Oxoglutarate <=> 3-(Imidazol-4-yl)-2-oxopropyl phosphate + L-Glutamate (R03243, EC 2.6.1.9). Catalysed by histidinol-phosphate aminotransferase: LOC18592934 (18592934).
8) L-Histidinol phosphate <=> L-Histidinol. L-Histidinol phosphate + H2O <=> L-Histidinol + Orthophosphate (R03013, EC 3.1.3.15). Catalysed by inositol-phosphate phosphatase / L-galactose 1-phosphate phosphatase / histidinol-phosphatase: IMPL2 (18607733).
9) L-Histidinol <=> L-Histidinal. L-Histidinol + NAD+ <=> L-Histidinal + NADH + H+ (R03012, EC 1.1.1.23). Catalysed by histidinol dehydrogenase: HDH (18587479).
10) L-Histidinal <=> L-Histidine. L-Histidinal + H2O + NAD+ <=> L-Histidine + NADH + H+ (R01163, EC 1.1.1.23). Catalysed by histidinol dehydrogenase: HDH.

Heme biosynthesis, plants and bacteria, glutamate => heme (module M00121, complete in this genome)
1) L-Glutamate <=> L-Glutamyl-tRNA(Glu). tRNA(Glu) + L-Glutamate + ATP <=> L-Glutamyl-tRNA(Glu) + Diphosphate + AMP (R05578, EC 6.1.1.17). Catalysed by glutamyl-tRNA synthetase: 18600655, ERS (18608387).
2) L-Glutamyl-tRNA(Glu) <=> (S)-4-Amino-5-oxopentanoate. L-Glutamyl-tRNA(Glu) + NADPH + H+ <=> (S)-4-Amino-5-oxopentanoate + tRNA(Glu) + NADP+ (R04109, EC 1.2.1.70). Catalysed by glutamyl-tRNA reductase: 18591872.
3) (S)-4-Amino-5-oxopentanoate <=> 5-Aminolevulinate. 5-Aminolevulinate <=> (S)-4-Amino-5-oxopentanoate (R02272, EC 5.4.3.8). Catalysed by glutamate-1-semialdehyde 2,1-aminomutase: 18605158.
4) 5-Aminolevulinate <=> Porphobilinogen. 2 5-Aminolevulinate <=> Porphobilinogen + 2 H2O (R00036, EC 4.2.1.24). Catalysed by porphobilinogen synthase: 18592358.
5) Porphobilinogen <=> Hydroxymethylbilane. 4 Porphobilinogen + H2O <=> Hydroxymethylbilane + 4 Ammonia (R00084, EC 2.5.1.61). Catalysed by hydroxymethylbilane synthase: HEMC (18608493).
6) Hydroxymethylbilane <=> Uroporphyrinogen III. Hydroxymethylbilane <=> Uroporphyrinogen III + H2O (R03165, EC 4.2.1.75). Catalysed by uroporphyrinogen-III synthase: HEMD (18591255).
7) Uroporphyrinogen III <=> Coproporphyrinogen III. Uroporphyrinogen III <=> Coproporphyrinogen III + 4 CO2 (R03197, EC 4.1.1.37). Catalysed by uroporphyrinogen decarboxylase: HEME2 (18587413), HEME1 (18594181).
8) Coproporphyrinogen III <=> Protoporphyrinogen IX. Coproporphyrinogen III + Oxygen <=> Protoporphyrinogen IX + 2 CO2 + 2 H2O (R03220, EC 1.3.3.3). Catalysed by coproporphyrinogen III oxidase: LIN2 (18612293).
9) Protoporphyrinogen IX <=> Protoporphyrin. Protoporphyrinogen IX + 3 Oxygen <=> Protoporphyrin + 3 Hydrogen peroxide (R03222, EC 1.3.3.4). Catalysed by protoporphyrinogen/coproporphyrinogen III oxidase: HEMG2 (18600958), 18613819.
10) Protoporphyrin <=> Heme. Protoporphyrin + Fe2+ <=> Heme + 2 H+ (R00310, EC 4.98.1.1). Catalysed by protoporphyrin/coproporphyrin ferrochelatase: 18588040, 18612914.

Phylloquinone biosynthesis, chorismate (+ phytyl-PP) => phylloquinol (module M00932, complete in this genome)
1) Chorismate <=> Isochorismate (R01717, EC 5.4.4.2). Catalysed by menaquinone-specific isochorismate synthase: 18604607; isochorismate synthase / 2-succinyl-5-enolpyruvyl-6-hydroxy-3-cyclohexene-1-carboxylate synthase / 2-succinyl-6-hydroxy-2,4-cyclohexadiene-1-carboxylate synthase / o-succinylbenzoate synthase: PHYLLO (18610138).
2) Isochorismate <=> 2-Succinyl-5-enolpyruvyl-6-hydroxy-3-cyclohexene-1-carboxylate. Isochorismate + 2-Oxoglutarate <=> 2-Succinyl-5-enolpyruvyl-6-hydroxy-3-cyclohexene-1-carboxylate + CO2 (R08165, EC 2.2.1.9). Catalysed by isochorismate synthase / 2-succinyl-5-enolpyruvyl-6-hydroxy-3-cyclohexene-1-carboxylate synthase / 2-succinyl-6-hydroxy-2,4-cyclohexadiene-1-carboxylate synthase / o-succinylbenzoate synthase: PHYLLO.
